Lysine metabolism in Homo sapiens
Subsystem of blankName (saracardoso/Metabolic_Models), a genome-scale metabolic model of Homo sapiens. It holds 37 reactions and 46 genes.

1. MAR04239, EC 1.2.4.2
   2-oxoadipate + CoA + NAD+ → CO2 + glutaryl-CoA + NADH  (mitochondria)
   Genes: DLD and OGDH and DLST
   Evidence: PMID 10676873
   Rhea 30796, 30795; KEGG R01933; MetaNetX MNXR94818

2. Acyl Coenzyme A Dehydrogenase for Glutaryl Coenzyme A, Forming Trans-Delta-2-Glutaryl Coenzyme A
   FAD + glutaryl-CoA → FADH2 + Trans-Delta-2-Glutaryl Coenzyme A  (mitochondria)
   Evidence: PMID 16573641, 18348873, 16111821

3. Acyl Coenzyme A Dehydrogenase for Glutaryl Coenzyme A, Forming 3-Hydroxy-Glutaryl Coenzyme A
   H2O + Trans-Delta-2-Glutaryl Coenzyme A → 3-Hydroxy-Glutaryl Coenzyme A  (mitochondria)
   Evidence: PMID 16573641, 18348873, 16111821

4. Formation of 3-Hydroxy-Glutarate
   H2O + 3-Hydroxy-Glutaryl Coenzyme A → CoA + H+ + 3-Hydroxy-Glutarate  (mitochondria)
   Evidence: PMID 16573641, 18348873, 16111821

5. Formation of Glutaconyl Coenzyme A
   FAD + glutaryl-CoA → FADH2 + Glutaconyl Coenzyme A  (mitochondria)
   Evidence: PMID 16573641, 18348873, 16111821, 15922108 Closed in the default model.

6. Formation of Glutaconic Acid
   H2O + Glutaconyl Coenzyme A → CoA + H+ + Glutaconate  (mitochondria)
   Evidence: PMID 16573641, 18348873, 16111821, 15922108 Closed in the default model.

7. MAR04596, EC 2.6.1.39
   2-oxoadipate + glutamate ⇌ AKG + L-2-aminoadipate  (cytosol)
   Genes: AADAT
   Evidence: PMID 8087205
   KEGG R01939; MetaNetX MNXR95160

8. MAR06979, EC 1.14.11.8
   AKG + N6,N6,N6-trimethyl-L-lysine + O2 → 3-hydroxy-N6,N6,N6-trimethyl-L-lysine + CO2 + succinate  (cytosol)
   Genes: TMLHE
   KEGG R03451; MetaNetX MNXR108181

9. MAR06980, EC 2.1.2.1
   3-hydroxy-N6,N6,N6-trimethyl-L-lysine + H+ → 4-trimethylammoniobutanal + glycine  (cytosol)
   Genes: SHMT2
   MetaNetX MNXR100143

10. MAR06981, EC 1.2.1.47
   4-trimethylammoniobutanal + H2O + NAD+ → gamma-butyrobetaine + 2 H+ + NADH  (cytosol)
   Genes: ALDH9A1
   KEGG R03283; MetaNetX MNXR108074

11. MAR06982, EC 1.4.11.1
   AKG + gamma-butyrobetaine + O2 → CO2 + L-carnitine + succinate  (cytosol)
   Genes: BBOX1
   KEGG R02397; MetaNetX MNXR96215 Closed in the default model.

12. MAR04599, EC 1.2.4.2
   2-oxoadipate + H+ + lipoamide → CO2 + S-glutaryldihydrolipoamide  (mitochondria)
   Genes: OGDH or DHTKD1 or OGDHL
   Evidence: PMID 10676873
   KEGG R01940; MetaNetX MNXR102246, MNXR107241

13. MAR06415, EC 2.3.1.61
   CoA + S-glutaryldihydrolipoamide → dihydrolipoamide + glutaryl-CoA  (mitochondria)
   Genes: DLST
   Evidence: PMID 9620315
   KEGG R02571; MetaNetX MNXR100213, MNXR107586

14. MAR04740, EC 1.14.17.1
   1-piperideine-6-carboxylate + H+ + H2O ⇌ 2-aminoadipate 6-semialdehyde  (cytosol)
   Evidence: PMID 3443096, 3443096, 7759508, 7759508, 9763470, 3443096, 7759508, 3443096, 9763470, 7759508, 3443096, 9763470, 7759508, 9763470, 3443096, 9763470, 7759508, 3443096, 3443096, 9763470, 7759508, 9763470, 7759508, 3443096, 9763470, 7759508, 3443096, 9763470, 7759508, 9763470
   KEGG R02317; MetaNetX MNXR95152

15. MAR04737, EC 1.2.1.31
   2-aminoadipate 6-semialdehyde + H2O + NAD+ → 2 H+ + L-2-aminoadipate + NADH  (cytosol)
   Genes: ALDH7A1
   Evidence: PMID 2160277
   KEGG R03102; MetaNetX MNXR95158

16. MAR08017
   H2O + lysine + O2 → 6-amino-2-oxohexanoate + H+ + H2O2 + NH3  (peroxisome)
   KEGG R00447; MetaNetX MNXR101262 Closed in the default model.

17. MAR08018
   6-amino-2-oxohexanoate → delta1-piperideine-2-carboxylate + H2O  (peroxisome)
   KEGG R04175; MetaNetX MNXR95853 Closed in the default model.

18. MAR08019
   delta1-piperideine-2-carboxylate + H+ + NADH → L-pipecolate + NAD+  (peroxisome)
   KEGG R02201; MetaNetX MNXR94712 Closed in the default model.

19. MAR08021, EC 1.5.3.1, 1.5.3.7
   L-pipecolate + O2 → 1-piperideine-6-carboxylate + H+ + H2O2  (peroxisome)
   Genes: PIPOX
   KEGG R02204; MetaNetX MNXR101132

20. MAR08025, EC 2.1.1.43
   [protein]-L-lysine + SAM → H+ + histone-N6-methyl-L-lysine + SAH  (nucleus)
   Genes: (KMT2C and KMT2B) or (KMT2C and KMT2D) or KMT2E or SETD1A or SUV39H1 or DOT1L or EZH2 or EZH1 or NSD2 or KMT5B or ASH1L or KMT2A or KMT5C or SETDB2 or SETD1B or SETDB1 or SETD7 or NSD3 or SUV39H2 or NSD1 or SETMAR or EHMT1 or SETD2 or KMT5A or EHMT2
   MetaNetX MNXR101259

21. MAR08026, EC 2.1.1.43
   histone-N6-methyl-L-lysine + SAM → [protein]-N6,N6-dimethyl-L-lysine + H+ + SAH  (nucleus)
   Genes: (KMT2C and KMT2B) or (KMT2C and KMT2D) or KMT2E or SETD1A or SUV39H1 or DOT1L or EZH2 or EZH1 or NSD2 or KMT5B or ASH1L or KMT2A or KMT5C or SETDB2 or SETD1B or SETDB1 or SETD7 or NSD3 or SUV39H2 or NSD1 or SETMAR or EHMT1 or SETD2 or KMT5A or EHMT2
   MetaNetX MNXR101260

22. MAR08027, EC 2.1.1.43
   [protein]-N6,N6-dimethyl-L-lysine + SAM → [protein]-N6,N6,N6-trimethyl-L-lysine + H+ + SAH  (nucleus)
   Genes: (KMT2C and KMT2B) or (KMT2C and KMT2D) or KMT2E or SETD1A or SUV39H1 or DOT1L or EZH2 or EZH1 or NSD2 or KMT5B or ASH1L or KMT2A or KMT5C or SETDB2 or SETD1B or SETDB1 or SETD7 or NSD3 or SUV39H2 or NSD1 or SETMAR or EHMT1 or SETD2 or KMT5A or EHMT2
   KEGG R04867; MetaNetX MNXR101261

23. MAR08029, EC 3.4.21.89, 3.4.-.-
   [protein]-N6,N6,N6-trimethyl-L-lysine + H2O → H+ + N6,N6,N6-trimethyl-L-lysine + [protein]  (endoplasmic reticulum)
   Genes: SPCS1 and SPCS2 and SPCS3 and SEC11A and SEC11C
   MetaNetX MNXR103039

24. Hydroxylation of 2-Oxoadipate, EC 1.1.1.172
   2-oxoadipate + H+ + NADH → NAD+ + 2-Hydroxyadipic Acid  (cytosol)
   Evidence: PMID 21962087 Closed in the default model.

25. Hydrolysis of Acetyl-Lysine, EC 3.5.1.17
   H2O + Acetyl-L-Lysine → acetate + lysine  (cytosol)
   Evidence: PMID 21962087 Closed in the default model.

26. MAR06974
   [protein] + lysine → [protein]-L-lysine + H2O  (cytosol)

27. MAR06975, EC 2.1.1.43
   [protein]-L-lysine + SAM → [protein]-N6-methyl-L-lysine + H+ + SAH  (cytosol)
   Genes: (KMT2C and KMT2B) or (KMT2C and KMT2D) or KMT2E or SETD1A or SUV39H1 or DOT1L or NSD2 or KMT5B or ASH1L or KMT2A or KMT5C or SETDB2 or SETD1B or SETDB1 or SETD7 or NSD3 or SUV39H2 or NSD1 or SETMAR or EHMT1 or SETD2 or KMT5A or SMYD3 or EHMT2
   KEGG R03875; MetaNetX MNXR108494

28. MAR06976, EC 2.1.1.43
   [protein]-N6-methyl-L-lysine + SAM → [protein]-N6,N6-dimethyl-L-lysine + H+ + SAH  (cytosol)
   Genes: (KMT2C and KMT2B) or (KMT2C and KMT2D) or KMT2E or SETD1A or SUV39H1 or DOT1L or NSD2 or KMT5B or ASH1L or KMT2A or KMT5C or SETDB2 or SETD1B or SETDB1 or SETD7 or NSD3 or SUV39H2 or NSD1 or SETMAR or EHMT1 or SETD2 or KMT5A or SMYD3 or EHMT2
   KEGG R04866; MetaNetX MNXR109175

29. MAR06977, EC 2.1.1.43
   [protein]-N6,N6-dimethyl-L-lysine + SAM → [protein]-N6,N6,N6-trimethyl-L-lysine + H+ + SAH  (cytosol)
   Genes: (KMT2C and KMT2B) or (KMT2C and KMT2D) or KMT2E or SETD1A or SUV39H1 or DOT1L or NSD2 or KMT5B or ASH1L or KMT2A or KMT5C or SETDB2 or SETD1B or SETDB1 or SETD7 or NSD3 or SUV39H2 or NSD1 or SETMAR or EHMT1 or SETD2 or KMT5A or SMYD3 or EHMT2
   KEGG R04867; MetaNetX MNXR109176

30. MAR06978, EC 3.4.21.89, 3.4.-.-
   [protein]-N6,N6,N6-trimethyl-L-lysine + H2O → [protein] + H+ + N6,N6,N6-trimethyl-L-lysine  (cytosol)
   Genes: SPCS1 and SPCS2 and SPCS3 and SEC11A and SEC11C
   KEGG R04313; MetaNetX MNXR108803

31. Formation of Homocitrulline, EC 2.1.3.8
   carbamoyl-phosphate + lysine ⇌ H+ + Pi + Homocitrulline  (cytosol)
   Evidence: PMID 21962087

32. Acetylation of Lysine
   acetyl-CoA + lysine → CoA + H+ + Acetyl-L-Lysine  (mitochondria)
   Evidence: PMID 21962087 Closed in the default model.

33. MAR04288, EC 1.5.1.8
   AKG + H+ + lysine + NADPH → H2O + NADP+ + saccharopine  (mitochondria)
   Genes: AASS
   KEGG R00716; MetaNetX MNXR104238 Closed in the default model.

34. MAR04667, EC 1.5.1.9
   H2O + NAD+ + saccharopine → 2-aminoadipate 6-semialdehyde + glutamate + H+ + NADH  (mitochondria)
   Genes: AASS or SCCPDH
   Evidence: PMID 235294, 4774398
   KEGG R02313; MetaNetX MNXR105347 Closed in the default model.

35. MAR04739, EC 1.2.1.31
   2-aminoadipate 6-semialdehyde + H2O + NAD+ → 2 H+ + L-2-aminoadipate + NADH  (mitochondria)
   Genes: ALDH7A1
   KEGG R03102; MetaNetX MNXR95158

36. MAR04597, EC 2.6.1.39
   2-oxoadipate + glutamate → AKG + L-2-aminoadipate  (mitochondria)
   Genes: AADAT
   Evidence: PMID 8087205
   KEGG R01939; MetaNetX MNXR95160 Closed in the default model.

37. MAR04668, EC 1.5.1.10
   H2O + NADP+ + saccharopine → 2-aminoadipate 6-semialdehyde + glutamate + H+ + NADPH  (mitochondria)
   Genes: AASS
   Evidence: PMID 2117549
   KEGG R02315; MetaNetX MNXR104236 Closed in the default model.